Cardiolipin Biosynthesis CL(i-12:0/i-24:0/i-14:0/a-25:0) (SMP0054763, PW055671)

Organism: Homo sapiens
Category: Disease

Description
Cardiolipin (CL) is an important component of the inner mitochondrial membrane where it constitutes about 20% of the total lipid composition. It is essential for the optimal function of numerous enzymes that are involved in mitochondrial energy metabolism. (Wikipedia) Cardiolipin biosynthesis occurs mainly in the mitochondria, but there also exists an alternative synthesis route for CDP-diacylglycerol that takes place in the endoplasmic reticulum. This second route may supplement this pathway. All membrane-localized enzymes are coloured dark green in the image. First, dihydroxyacetone phosphate (or glycerone phosphate) from glycolysis is used by the cytosolic enzyme glycerol-3-phosphate dehydrogenase [NAD(+)] to synthesize sn-glycerol 3-phosphate. Second, the mitochondrial outer membrane enzyme glycerol-3-phosphate acyltransferase esterifies an acyl-group to the sn-1 position of sn-glycerol 3-phosphate to form 1-acyl-sn-glycerol 3-phosphate (lysophosphatidic acid or LPA). Third, the enzyme 1-acyl-sn-glycerol-3-phosphate acyltransferase converts LPA into phosphatidic acid (PA or 1,2-diacyl-sn-glycerol 3-phosphate) by esterifying an acyl-group to the sn-2 position of the glycerol backbone. PA is then transferred to the inner mitochondrial membrane to continue cardiolipin synthesis. Fourth, magnesium-dependent phosphatidate cytidylyltransferase catalyzes the conversion of PA into CDP-diacylglycerol. Fifth, CDP-diacylglycerol--glycerol-3-phosphate 3-phosphatidyltransferase synthesizes phosphatidylglycerophosphate (PGP). Sixth, phosphatidylglycerophosphatase and protein-tyrosine phosphatase dephosphorylates PGP to form phosphatidylglycerol (PG). Last, cardiolipin synthase catalyzes the synthesis of cardiolipin by transferring a phosphatidyl group from a second CDP-diacylglycerol to PG. It requires a divalent metal cation cofactor. Newly synthesized cardiolipins undergo remodeling, a process carried out by the enzyme tafazzin. A mutated tafazzin gene disrupts this post-synthetic remodeling and causes Barth syndrome (BTHS), an X-linked human disease (PMID: 16973164). BTHS patients seem to lack acyl specificity and consequently, many potential cardiolipin species can exist (PMID: 16226238).

Reactions
1. NADH + Dihydroxyacetone phosphate + Hydrogen Ion => NAD + Glycerol 3-phosphate; enzyme: Glycerol-3-phosphate dehydrogenase [NAD(+)], cytoplasmic (GPD1)
2. Isododecanoyl-CoA + Glycerol 3-phosphate => Coenzyme A + LPA(i-12:0/0:0); enzyme: Glycerol-3-phosphate acyltransferase 1, mitochondrial (GPAM)
3. LPA(i-12:0/0:0) + Isotetracosanoyl-CoA => Coenzyme A + PA(i-12:0/i-24:0); enzyme: 1-acyl-sn-glycerol-3-phosphate acyltransferase epsilon (AGPAT5)
4. PA(i-12:0/i-24:0) + Cytidine triphosphate => CDP-DG(i-12:0/i-24:0) + Pyrophosphate; enzyme: Phosphatidate cytidylyltransferase 2 (CDS2); EC 2.7.7.41
5. CDP-DG(i-12:0/i-24:0) + Glycerol 3-phosphate => Cytidine monophosphate + PGP(i-12:0/i-24:0); enzyme: CDP-diacylglycerol--glycerol-3-phosphate 3-phosphatidyltransferase, mitochondrial (PGS1); EC 2.7.8.5
6. Water + PGP(i-12:0/i-24:0) => PG(i-12:0/i-24:0) + Phosphate; enzyme: Phosphatidylglycerophosphatase and protein-tyrosine phosphatase 1 (PTPMT1)
7. PG(i-12:0/i-24:0) + CDP-DG(i-14:0/a-25:0) => Cytidine monophosphate + CL(i-12:0/i-24:0/i-14:0/a-25:0); enzyme: Cardiolipin synthase (CRLS1)

Linked pathways
Glycolysis via Dihydroxyacetone phosphate

Proteins
Phosphatidate cytidylyltransferase 2 (CDS2, O95674); Cardiolipin synthase (CRLS1, Q9UJA2); CDP-diacylglycerol--glycerol-3-phosphate 3-phosphatidyltransferase, mitochondrial (PGS1, Q32NB8); Glycerol-3-phosphate acyltransferase 1, mitochondrial (GPAM, Q9HCL2); Glycerol-3-phosphate dehydrogenase [NAD(+)], cytoplasmic (GPD1, P21695); Phosphatidylglycerophosphatase and protein-tyrosine phosphatase 1 (PTPMT1, Q8WUK0); 1-acyl-sn-glycerol-3-phosphate acyltransferase epsilon (AGPAT5, Q9NUQ2)

Metabolites
CDP-DG(i-12:0/i-24:0); CDP-DG(i-14:0/a-25:0); CL(i-12:0/i-24:0/i-14:0/a-25:0); Coenzyme A; Cytidine monophosphate; Cytidine triphosphate; Dihydroxyacetone phosphate; Glycerol 3-phosphate; Hydrogen Ion; Isododecanoyl-CoA; Isotetracosanoyl-CoA; LPA(i-12:0/0:0); NAD; NADH; PA(i-12:0/i-24:0); PG(i-12:0/i-24:0); PGP(i-12:0/i-24:0); Phosphate; Pyrophosphate; Water

References
PMID 16678169, PMID 21173190, PMID 22409430, PMID 18238778, PMID 16460752, PMID 24549054, PMID 7772607, PMID 14702039, PMID 17974005